ppGpp biosynthesis in an organism or community that the file does not name
Subsystem of filtered-Reactions.tbl (DriesClose/Validation-PaRMMoSaHN), a genome-scale metabolic model of an organism or community that the file does not name. It holds 3 reactions and 2 genes.

1. ATP:GTP 3'-diphosphotransferase, EC 2.7.6.5
   ATP + GTP -> 2 H+ + AMP + Guanosine 5'-triphosphate,3'-diphosphate  (cytosol)
   Genes: MAHDIM_00845 or MAHDIM_02460

2. GDP diphosphokinase, EC 2.7.6.5
   ATP + GDP -> 2 H+ + AMP + Guanosine 3',5'-bis(diphosphate)  (cytosol)
   Genes: MAHDIM_00845 or MAHDIM_02460

3. guanosine-3',5'-bis(diphosphate) 3'-diphosphohydrolase, EC 3.1.7.2
   H2O + Guanosine 3',5'-bis(diphosphate) -> PPi + GDP  (cytosol)
   Genes: MAHDIM_00845

Genes: MAHDIM_00845, MAHDIM_02460